240612_draft_model (AzizBenA/iABA974_SoF1_GEM): Phenylalanine metabolism
Organism: an organism or community that the file does not name
3 reactions and 2 genes.
The model file names no subsystems; reactions are grouped by the subsystem or pathway that their identifiers have in BiGG, VMH, KEGG or MetaCyc, so a group may be only a fragment of its pathway.

1. Phenethylamine oxidase, EC 1.4.3.21, 1.4.3.22, 1.4.3.4, 1.4.3.6
   H2O + O2 + Phenethylamine → Hydrogen peroxide + Ammonium + Phenylacetaldehyde  (cytosol)

2. D Amino acid dehydrogenase  phe D
   FAD + H2O + D-phenylalanine + 2 H+ → FADH2 + Ammonium + Phenylpyruvate  (cytosol)
   Genes: AAFOLC_10305

3. Phenylpyruvate:oxygen oxidoreductase (hydroxylating,decarboxylating), EC 1.13.11.27
   O2 + Phenylpyruvate → 2-Hydroxyphenylacetate + CO2  (cytosol)
   Genes: AAFOLC_01800